Model Exported from COBRA Toolbox (emilpaulitz/PCM): genome-scale metabolic model of an organism or community that the file does not name
File Ishikawa.pcm.v2.xml in the GitHub repository emilpaulitz/PCM.

The model has 1410 reactions, 966 metabolites and 582 genes. Metabolites by compartment: chloroplast 651, cytosol 105, chloroplastMembrane 101, plastoglobuli 96, outerChloroplastEnvelopeMembrane 12, thylakoidLumen 1.

Subsystems (reactions, genes):
- SLIME pseudo reaction: 210, 0
- lipid remodeling, cold stress: 153, 2
- transport: 113, 9
- export: 80, 0
- Reactions with no subsystem: 68, 49
- Nucleotide metabolism: 45, 13
- fatty acid synthesis: 42, 22
- import: 38, 0
- Carotenoid metabolism: 37, 12
- 2-Oxocarboxylic acid metabolism: 36, 28
- Purine metabolism: 32, 25
- Pyrimidine metabolism: 31, 9
- porphyrin and chlorophyll metabolism: 29, 28
- galactolipid synthesis, prokaryotic pathway: 27, 4
- exchange: 26, 0
- Starch and sucrose metabolism: 24, 24
- Cysteine and methionine metabolism: 24, 16
- Glycine, serine and threonine metabolism: 21, 20
- Arginine and proline metabolism: 21, 23
- Aminoacyl-tRNA biosynthesis: 21, 15
- Alanine, aspartate and glutamate metabolism: 20, 17
- Valine, leucine and isoleucine biosynthesis: 20, 15
- terpenoid backbone biosynthesis: 20, 15
- Calvin-Benson cycle: 18, 30
- Ubiquinone and other terpenoid-quinone biosynthesis: 18, 11
- Phenylalanine, tyrosine and tryptophan biosynthesis: 16, 18
- Thiamine metabolism: 16, 5
- pseudo reaction: 15, 0
- Pyruvate metabolism: 15, 8
- Selenocompound metabolism: 15, 10
- Glycolysis / Gluconeogenesis: 13, 12
- Riboflavin metabolism: 12, 5
- Nicotinate and nicotinamide metabolism: 12, 2
- MetaCyc:gluconeogenesis I: 11, 14
- MetaCyc:glycolysis I (from glucose 6-phosphate): 11, 18
- MetaCyc:Calvin-Benson-Bassham cycle: 11, 25
- Phylloquinone biosynthesis: 11, 2
- MetaCyc:glycolysis II (from fructose 6-phosphate): 10, 17
- MetaCyc:L-arginine biosynthesis II (acetyl cycle): 10, 13
- galactolipid synthesis, eukaryotic pathway: 10, 3
- MetaCyc:glycolysis IV: 9, 16
- Fructose and mannose metabolism: 9, 5
- MetaCyc:methylerythritol phosphate pathway II: 9, 8
- Vitamin B6 metabolism: 9, 3
- Glyoxylate and dicarboxylate metabolism: 8, 5
- Nitrogen metabolism: 8, 8
- Water-water cycle: 8, 68
- Glutathione metabolism: 8, 7
- photorespiration: 8, 14
- Lysine biosynthesis: 8, 8
- MetaCyc:Rubisco shunt: 8, 21
- Pentose phosphate pathway: 8, 4
- Oxidative phosphate pentose cycle: 8, 10
- Histidine metabolism: 8, 8
- MetaCyc:L-histidine biosynthesis: 8, 8
- MetaCyc:vitamin E biosynthesis (tocopherols): 8, 5
- Strigol biosynthesis: 8, 4
- Lightreactions: 7, 120
- MetaCyc:L-lysine biosynthesis VI: 7, 9
- MetaCyc:sucrose biosynthesis I (from photosynthesis): 7, 9
- Sulfur metabolism: 7, 5
- Galactose metabolism: 7, 1
- Pantothenate and CoA biosynthesis: 7, 6
- Shikimate Pathway: 7, 8
- IMP synthesis: 7, 5
- MetaCyc:pyridoxal 5'-phosphate salvage II (plants): 7, 2
- MetaCyc:2-carboxy-1,4-naphthoquinol biosynthesis: 7, 4
- MetaCyc:serotonin and melatonin biosynthesis II: 7, 2
- MetaCyc:TCA cycle variation V (plant): 6, 2
- MetaCyc:NAD de novo biosynthesis I: 6, 2
- MetaCyc:L-tryptophan biosynthesis: 6, 9
- MetaCyc:L-leucine biosynthesis: 6, 8
- MetaCyc:methylerythritol phosphate pathway I: 6, 7
- MetaCyc:sucrose biosynthesis II: 6, 3
- starch degradation: 6, 9
- terpenoid backbone biosynthesis, MEP/DOXP pathway: 6, 4
- THF biosynthesis: 6, 5
- cytokinin biosynthesis: 6, 1
- MetaCyc:pyridoxal 5'-phosphate salvage I: 6, 2
- MetaCyc:1,4-dihydroxy-2-naphthoate biosynthesis II (plants): 6, 3
- MetaCyc:vitamin E biosynthesis (tocotrienols): 6, 3
- Diterpenoid biosynthesis: 6, 2
- MetaCyc:L-valine biosynthesis: 5, 4
- MetaCyc:L-citrulline biosynthesis: 5, 6
- MetaCyc:TCA cycle II (plants and fungi): 5, 2
- MetaCyc:flavin biosynthesis I (bacteria and plants): 5, 4
- MetaCyc:urea cycle: 5, 6
- MetaCyc:inosine-5'-phosphate biosynthesis II: 5, 4
- MetaCyc:chorismate biosynthesis from 3-dehydroquinate: 5, 4
- MetaCyc:L-ornithine biosynthesis I: 5, 6
- ABA precursors: 5, 3
- MetaCyc:D-galactose degradation I (Leloir pathway): 5, 1
- starch synthesis: 5, 9
- MetaCyc:stachyose degradation: 5, 1
- diacylglycerol synthesis, chloroplast: 5, 2
- glycerolipid metabolism: 5, 2
- MetaCyc:NAD salvage (plants): 5, 1
- Plastoquinone biosynthesis: 5, 10
- MetaCyc:pyrimidine deoxyribonucleotides de novo biosynthesis I: 5, 3
- MetaCyc:pyrimidine deoxyribonucleotides de novo biosynthesis II: 5, 3
- Porphyrin metabolism: 5, 5
- chlorophyll degradation: 5, 3
- MetaCyc:pyrimidine ribonucleotides interconversion: 4, 2
- MetaCyc:guanosine ribonucleotides de novo biosynthesis: 4, 2
- MetaCyc:L-tyrosine biosynthesis II: 4, 4
- glycerophospholipid metabolism: 4, 0
- Inositol phosphate metabolism: 4, 3
- MetaCyc:5-aminoimidazole ribonucleotide biosynthesis I: 4, 5
- MetaCyc:L-arginine biosynthesis I (via L-ornithine): 4, 5
- MetaCyc:photorespiration I: 4, 12
- MetaCyc:photorespiration III: 4, 12
- MetaCyc:L-phenylalanine biosynthesis II: 4, 7
- MetaCyc:tetrapyrrole biosynthesis I (from glutamate): 4, 5
- MetaCyc:GDP-mannose biosynthesis: 4, 1
- MetaCyc:starch biosynthesis: 4, 7
- MetaCyc:sucrose degradation II (sucrose synthase): 4, 3
- MetaCyc:3,8-divinyl-chlorophyllide a biosynthesis I (aerobic, light-dependent): 4, 6
- MetaCyc:heme b biosynthesis I (aerobic): 4, 7
- MetaCyc:L-methionine biosynthesis II: 4, 2
- MetaCyc:NAD(P)/NADPH interconversion: 4, 1
- phosphatidylglycerol synthesis, chloroplast: 4, 7
- Butanoate metabolism: 4, 0
- C5-Branched dibasic acid metabolism: 4, 3
- MetaCyc:thiamine diphosphate biosynthesis IV (eukaryotes): 4, 1
- MetaCyc:NAD salvage pathway V (PNC V cycle): 4, 0
- MetaCyc:Inorganic Nitrogen Assimilation: 3, 4
- MetaCyc:nitrogen remobilization from senescing leaves: 3, 4
- MetaCyc:adenosine ribonucleotides de novo biosynthesis: 3, 4
- MetaCyc:reactive oxygen species degradation: 3, 2
- MetaCyc:glyoxylate cycle: 3, 2
- MetaCyc:gamma-glutamyl cycle (plant pathway): 3, 4
- MetaCyc:pentose phosphate pathway (non-oxidative branch) I: 3, 4
- Glucosinolate biosynthesis: 3, 1
- Valine, leucine and isoleucine degradation: 3, 1
- MetaCyc:ornithine-citrulline shuttle: 3, 4
- MetaCyc:L-isoleucine biosynthesis I (from threonine): 3, 3
- MetaCyc:L-Ndelta-acetylornithine biosynthesis: 3, 1
- MetaCyc:L-arginine degradation VI (arginase 2 pathway): 3, 1
- MetaCyc:S-adenosyl-L-methionine salvage II: 3, 1
- MetaCyc:UDP-alpha-D-glucose biosynthesis: 3, 2
- MetaCyc:glucose and glucose-1-phosphate degradation: 3, 1
- MetaCyc:assimilatory sulfate reduction II: 3, 7
- sulfur assimilation: 3, 7
- MetaCyc:assimilatory sulfate reduction IV: 3, 7
- MetaCyc:D-galactose detoxification: 3, 0
- lysine synthesis: 3, 4
- sulfolipid synthesis, prokaryotic pathway: 3, 4
- MetaCyc:jasmonic acid biosynthesis: 3, 7
- oxylipin metabolism: 3, 7
- Redox cofactors: 3, 2
- MetaCyc:trans-zeatin biosynthesis: 3, 1
- MetaCyc:pyrimidine ribonucleosides salvage I: 3, 2
- MetaCyc:pyrimidine deoxyribonucleotide phosphorylation: 3, 3
- MetaCyc:phytyl diphosphate biosynthesis: 3, 10
- MetaCyc:phylloquinol biosynthesis: 3, 3
- Biosynthesis of various nucleotide sugars: 3, 1
- MetaCyc:thiazole component of thiamine diphosphate biosynthesis III: 3, 1
- MetaCyc:uracil degradation I (reductive): 3, 1
- Cyanoamino acid metabolism: 3, 0
- MetaCyc:L-glutamate degradation IV: 3, 0
- HCN detoxification: 3, 0
- MetaCyc:5-deoxystrigol biosynthesis: 3, 3
- 5'-Deoxyadenosine salvage: 3, 1
- MetaCyc:ammonia assimilation cycle II: 2, 4
- MetaCyc:glutamate-glutamine shuttle: 2, 4
- MetaCyc:ammonia assimilation cycle I: 2, 2
- MetaCyc:glutathione-peroxide redox reactions: 2, 2
- MetaCyc:UTP and CTP de novo biosynthesis: 2, 2
- MetaCyc:superoxide radicals degradation: 2, 1
- MetaCyc:malate-oxaloacetate shuttle II: 2, 2
- MetaCyc:L-homoserine biosynthesis: 2, 4
- MetaCyc:CMP phosphorylation: 2, 1
- MetaCyc:pentose phosphate pathway (oxidative branch) I: 2, 5
- MetaCyc:glutathione biosynthesis: 2, 2
- MetaCyc:purine deoxyribonucleosides salvage: 2, 4
- MetaCyc:L-citrulline degradation: 2, 3
- MetaCyc:L-threonine biosynthesis: 2, 3
- MetaCyc:L-serine biosynthesis I: 2, 5
- MetaCyc:3-dehydroquinate biosynthesis I: 2, 4
- MetaCyc:L-proline biosynthesis III (from L-ornithine): 2, 0
- MetaCyc:seleno-amino acid biosynthesis (plants): 2, 2
- MetaCyc:beta-carotene biosynthesis: 2, 0
- MetaCyc:violaxanthin, antheraxanthin and zeaxanthin interconversion: 2, 1
- MetaCyc:neoxanthin biosynthesis: 2, 2
- MetaCyc:zeaxanthin biosynthesis: 2, 2
- MetaCyc:GDP-alpha-D-glucose biosynthesis: 2, 1
- MetaCyc:dTDP-beta-L-rhamnose biosynthesis: 2, 1
- MetaCyc:sulfate activation for sulfonation: 2, 6
- pyrophosphate recycling: 2, 2
- NAD synthesis: 2, 1
- pyruvate decarboxylation: 2, 5
- lysophosphatidic acid synthesis, chloroplast: 2, 1
- phosphatidic acid synthesis, chloroplast: 2, 1
- sulfolipid synthesis, eukaryotic pathway: 2, 3
- MetaCyc:trans, trans-farnesyl diphosphate biosynthesis: 2, 4
- MetaCyc:alpha-carotene biosynthesis: 2, 1
- MetaCyc:4-aminobenzoate biosynthesis I: 2, 5
- MetaCyc:tetrahydrofolate biosynthesis II: 2, 5
- MetaCyc:L-tyrosine degradation I: 2, 6
- MetaCyc:pyrimidine salvage pathway: 2, 3
- MetaCyc:myo-inositol biosynthesis: 2, 2
- MetaCyc:hydroxymethylpyrimidine salvage: 2, 1
- MetaCyc:4-amino-2-methyl-5-diphosphomethylpyrimidine biosynthesis I: 2, 1
- MetaCyc:trans-lycopene biosynthesis II (oxygenic phototrophs and green sulfur bacteria): 2, 2
- MetaCyc:L-arginine degradation I (arginase pathway): 2, 1
- Salicylic acid biosynthesis: 2, 2
- MetaCyc:trehalose biosynthesis I: 2, 0
- MetaCyc:putrescine biosynthesis I: 2, 3
- MetaCyc:homocysteine and cysteine interconversion: 2, 0
- MetaCyc:1D-myo-inositol hexakisphosphate biosynthesis III (Spirodela polyrrhiza): 2, 0
- MetaCyc:pyrimidine deoxyribonucleosides salvage: 2, 0
- Ascorbate and aldarate metabolism: 2, 1
- MetaCyc:phytochromobilin biosynthesis: 2, 1
- Monoterpenoid biosynthesis: 2, 1
- MetaCyc:ent-kaurene biosynthesis I: 2, 2
- MetaCyc:D-serine degradation: 2, 0
- MetaCyc:L-methionine degradation I (to L-homocysteine): 2, 0
- MetaCyc:UTP and CTP dephosphorylation I: 2, 0
- MetaCyc:adenosine nucleotides degradation I: 2, 0
- MetaCyc:pseudouridine degradation: 2, 0
- MetaCyc:4-aminobutanoate degradation I: 2, 0
- MetaCyc:cyanide detoxification I: 2, 0
- MetaCyc:L-glutamate biosynthesis V: 1, 3
- MetaCyc:L-glutamate biosynthesis IV: 1, 1
- MetaCyc:glycine degradation: 1, 1
- MetaCyc:L-glutamine degradation I: 1, 4
- MetaCyc:malate-oxaloacetate shuttle I: 1, 1
- MetaCyc:L-aspartate biosynthesis: 1, 2
- MetaCyc:L-aspartate degradation I: 1, 2
- MetaCyc:L-phenylalanine degradation III: 1, 2
- MetaCyc:glycerol-3-phosphate shuttle: 1, 0
- MetaCyc:L-cysteine biosynthesis I: 1, 1
- MetaCyc:L-leucine degradation I: 1, 1
- MetaCyc:mevalonate pathway I (eukaryotes and bacteria): 1, 2
- MetaCyc:adenosine deoxyribonucleotides de novo biosynthesis I: 1, 1
- MetaCyc:photosynthesis light reactions I (plastocyanin): 1, 2
- MetaCyc:L-valine degradation I: 1, 1
- MetaCyc:L-phenylalanine biosynthesis III (cytosolic, plants): 1, 4
- Fatty acid metabolism: 1, 1
- MetaCyc:L-isoleucine degradation I: 1, 1
- MetaCyc:UDP-N-acetyl-D-glucosamine biosynthesis II: 1, 1
- MetaCyc:sucrose degradation III (sucrose invertase): 1, 1
- MetaCyc:gallate biosynthesis: 1, 1
- MetaCyc:L-proline biosynthesis I (from L-glutamate): 1, 0
- MetaCyc:L-proline degradation I: 1, 0
- MetaCyc:abscisic acid biosynthesis: 1, 1
- MetaCyc:ascorbate glutathione cycle: 1, 2
- MetaCyc:CO2 fixation into oxaloacetate (anaplerotic): 1, 1
- MetaCyc:cyanate degradation: 1, 1
- MetaCyc:UMP biosynthesis I: 1, 2
- UMP synthesis: 1, 2
- MetaCyc:L-glutamine biosynthesis I: 1, 1
- glutamine synthesis: 1, 1
- THF recycling: 1, 0
- MetaCyc:NADP biosynthesis: 1, 1
- NADP synthesis: 1, 1
- MetaCyc:nitrate reduction II (assimilatory): 1, 1
- nitrate assimilation: 1, 1
- PRPP synthesis: 1, 4
- ADN salvage: 1, 1
- MetaCyc:UDP-alpha-D-galactose biosynthesis: 1, 0
- UDP-galactose synthesis: 1, 0
- CDP-diacylglycerol synthesis, chloroplast: 1, 2
- phosphatidylglycerophosphate synthesis, chloroplast: 1, 1
- MetaCyc:sulfoquinovosyl diacylglycerol biosynthesis: 1, 1
- lipid remodeling, heat shock stress: 1, 0
- MetaCyc:alpha-linolenate metabolites biosynthesis: 1, 3
- MetaCyc:traumatin and (Z)-3-hexen-1-yl acetate biosynthesis: 1, 3
- MetaCyc:geranyl diphosphate biosynthesis: 1, 0
- MetaCyc:polyisoprenoid biosynthesis: 1, 4
- MetaCyc:geranylgeranyl diphosphate biosynthesis: 1, 6
- MetaCyc:plaunotol biosynthesis: 1, 6
- MetaCyc:lutein biosynthesis: 1, 0
- MetaCyc:L-asparagine biosynthesis I: 1, 0
- MetaCyc:adenine and adenosine salvage II: 1, 1
- MetaCyc:S-methyl-5-thio-alpha-D-ribose 1-phosphate degradation I: 1, 1
- MetaCyc:ethanol degradation II: 1, 1
- MetaCyc:3-(4-hydroxyphenyl)pyruvate biosynthesis: 1, 5
- MetaCyc:gamma-glutamyl cycle: 1, 2
- MetaCyc:glutathione degradation: 1, 2
- MetaCyc:guanosine deoxyribonucleotides de novo biosynthesis I: 1, 3
- MetaCyc:methylglyoxal degradation I: 1, 1
- MetaCyc:methylglyoxal degradation VIII: 1, 1
- MetaCyc:glycine betaine biosynthesis III (plants): 1, 1
- MetaCyc:selenate reduction: 1, 4
- Carotenoid biosynthesis: 1, 1
- MetaCyc:nonaprenyl diphosphate biosynthesis I: 1, 0
- MetaCyc:nonaprenyl diphosphate biosynthesis II: 1, 2
- MetaCyc:putrescine biosynthesis III: 1, 1
- MetaCyc:salicylate biosynthesis I: 1, 2
- MetaCyc:salicylate biosynthesis II: 1, 2
- MetaCyc:pyrimidine nucleobases salvage I: 1, 1
- MetaCyc:putrescine biosynthesis II: 1, 2
- MetaCyc:acetyl-CoA biosynthesis from citrate: 1, 0
- MetaCyc:sulfite oxidation IV (sulfite oxidase): 1, 0
- Benzoate degradation: 1, 0
- Degradation of aromatic compounds: 1, 0
- Dioxin degradation: 1, 0
- Xylene degradation: 1, 0
- MetaCyc:L-alanine degradation II (to D-lactate): 1, 1
- MetaCyc:L-glutamate degradation I: 1, 1
- Tryptophan metabolism: 1, 2
- MetaCyc:monoterpene biosynthesis: 1, 0
- MetaCyc:NADH repair (eukaryotes): 1, 1
- MetaCyc:NADPH repair (eukaryotes): 1, 1
- MetaCyc:S-adenosyl-L-methionine biosynthesis: 1, 0
- MetaCyc:ethene biosynthesis I (plants): 1, 0
- MetaCyc:adenine and adenosine salvage VI: 1, 0
- MetaCyc:L-ornithine biosynthesis II: 1, 0
- MetaCyc:guanosine nucleotides degradation I: 1, 0
- MetaCyc:guanosine nucleotides degradation II: 1, 0
- MetaCyc:hexaprenyl diphosphate biosynthesis: 1, 0
- MetaCyc:heptaprenyl diphosphate biosynthesis: 1, 0
- MetaCyc:plastoquinol-9 biosynthesis I: 1, 1
- MetaCyc:octaprenyl diphosphate biosynthesis: 1, 0
- MetaCyc:pyrimidine deoxyribonucleotides dephosphorylation: 1, 0
- MetaCyc:pyrimidine ribonucleosides salvage II: 1, 0
- MetaCyc:urea degradation II: 1, 0
- MetaCyc:GDP-L-fucose biosynthesis I (from GDP-D-mannose): 1, 1
- MetaCyc:L-asparagine degradation I: 1, 0
- MetaCyc:guanine and guanosine salvage III: 1, 0
- MetaCyc:4-aminobutanoate degradation IV: 1, 0
- Tyrosine metabolism: 1, 0
- MetaCyc:cyanide degradation: 1, 0
- MetaCyc:D-mannose degradation I: 1, 0
- MetaCyc:mannitol biosynthesis: 1, 0
- MetaCyc:mannitol degradation II: 1, 0
- MetaCyc:glycerol degradation I: 1, 0
- MetaCyc:L-serine biosynthesis II: 1, 0
- MetaCyc:glycine biosynthesis: 1, 0
- Propanoate metabolism: 1, 0

Biomass reaction BiomassRxn (biomass): 5 H2O, water + 10 Adenosine 5-triphosphate + Nicotinamide adenine dinucleotide + 6 Nicotinamide adenine dinucleotide phosphate - reduced + 2.5 O2, oxygen + Glucose + 5 H+, proton + Pigments + Proteins + Lipid + Starch, X+5 glucose units + Secondary metabolites and precursors prod. in chloroplast + Nucleotides lump metabolite => 5 Nicotinamide adenine dinucleotide phosphate + 10 Adenosine 5-diphosphate + 10 Orthophosphate

Biomass reaction PigmentPool (biomass): 0.1305 beta-Carotene + [PR010401] Chlorophyll_a + 0.3212 [PR010401] Chlorophyll_b + 0.0112 Zeaxanthin + 0.0112 Antheraxanthin + 0.1497 Lutein + 0.0596 neoxanthin + 0.0112 Violaxanthin + 0.1 epsilon-Carotene + 0.1 7,8-Dihydro-beta-carotene + 0.1 (3Z)-Phytochromobilin => Pigments